Flavonoid biosynthesis in an organism or community that the file does not name
Subsystem of Klebsiella_SEED_model (itsamit/GCM), a genome-scale metabolic model of an organism or community that the file does not name. It holds 7 reactions and 3 genes.
The model file names no subsystems; reactions are grouped by the subsystem or pathway that their identifiers have in BiGG, VMH, KEGG or MetaCyc, so a group may be only a fragment of its pathway.

reaction | equation | compartment | EC | gene rule | PMID
rxn07822_c0: flavonoid,NADPH:oxygen oxidoreductase (3'-hydroxylating) | NADPH + O2 + H+ + Garbanzol <-> H2O + NADP + Fustin | cytosol_0 | 1.14.13.21 | fig|6666666.1000593.peg.4292 | -
rxn02239_c0: flavonoid,NADPH:oxygen oxidoreductase (3'-hydroxylating) | NADPH + O2 + H+ + Aromadendrin <-> H2O + NADP + Taxifolin | cytosol_0 | 1.14.13.21, 1.14.13.88 | fig|6666666.1000593.peg.4292 | -
rxn07792_c0: flavonoid,NADPH:oxygen oxidoreductase (3'-hydroxylating) | NADPH + O2 + H+ + Liquiritigenin <-> H2O + NADP + Butin | cytosol_0 | 1.14.13.21 | fig|6666666.1000593.peg.4292 | -
rxn07219_c0: malonyl-CoA:4-coumaroyl-CoA malonyltransferase (cyclizing, reducing) | NADPH + 4 H+ + 3 Malonyl-CoA + 4-Coumaroyl-CoA <-> H2O + NADP + 4 CoA + 3 CO2 + Isoliquiritigenin | cytosol_0 | 1.3.1.-, 2.3.1.170, 2.3.1.74 | fig|6666666.1000593.peg.3424 or fig|6666666.1000593.peg.3373 | -
rxn01765_c0: flavonoid,NADPH:oxygen oxidoreductase (3'-hydroxylating) | NADPH + O2 + H+ + Naringenin <-> H2O + NADP + Eriodictyol | cytosol_0 | 1.14.13.21, 1.14.13.88 | fig|6666666.1000593.peg.4292 | -
rxn04392_c0: flavonoid,NADPH:oxygen oxidoreductase (3'-hydroxylating) | NADPH + O2 + H+ + Apigenin <-> H2O + NADP + Luteolin | cytosol_0 | 1.14.13.21 | fig|6666666.1000593.peg.4292 | -
rxn04393_c0: flavonoid,NADPH:oxygen oxidoreductase (3'-hydroxylating) | NADPH + O2 + Luteolin <-> H2O + NADP + Quercetin | cytosol_0 | 1.14.13.21 | fig|6666666.1000593.peg.4292 | -

Genes: fig|6666666.1000593.peg.4292, fig|6666666.1000593.peg.3424, fig|6666666.1000593.peg.3373